One subsystem of AGORA2 Escherichia coli O26 H11 str CVM10026, a genome-scale metabolic model of Escherichia coli O26 H11 str CVM10026, version 2.01: 11 reactions and 16 genes.

reaction | equation | compartment | EC | gene rule | PMID
glutamate racemase | D-Glutamate <-> L-glutamate | cytosol | 5.1.1.3 | 1165951.3.4727.peg | -
4-aminobutyrate transaminase | 4-Aminobutanoate + 2-Oxoglutarate <-> L-glutamate + Succinic semialdehyde | cytosol | 2.6.1.19 | BC59_RS12870 or BC59_RS03835 | -
L-Alanine Transaminase | 2-Oxoglutarate + L-alanine <-> L-glutamate + Pyruvate | cytosol | 2.6.1.2 | 1165951.3.3401.peg | -
Glutamine Synthetase | ATP + L-glutamate + Ammonium -> ADP + L-glutamine + H+ + phosphate | cytosol | 6.3.1.2 | 1165951.3.3735_18.peg | -
glutaminase | L-glutamine + H2O -> L-glutamate + Ammonium | cytosol | 1.4.1.13, 1.4.7.1, 3.5.1.2, 3.5.1.38, 4.3.3.6, 6.3.4.2, 6.3.5.2, 6.3.5.4, 6.3.5.5 | 1165951.3.1118.peg or 1165951.3.2376.peg | -
Glutamate Decarboxylase | L-glutamate + H+ -> 4-Aminobutanoate + CO2 | cytosol | 4.1.1.15 | BC59_RS13480 or BC59_RS02190 | -
glutamate dehydrogenase (NADP) | L-glutamate + H2O + NADP+ <-> 2-Oxoglutarate + H+ + NADPH + Ammonium | cytosol | 1.4.1.4 | 1165951.3.4649_8.peg | -
L-Glutamate:NADP+ oxidoreductase (transaminating) | 2 L-glutamate + NADP+ <-> 2-Oxoglutarate + L-glutamine + H+ + NADPH | cytosol | 1.4.1.13 | (BC59_RS26790 or BC59_RS28620) and BC59_RS28625 | -
glutamate synthase (NADH2) | 2-Oxoglutarate + L-glutamine + H+ + NADH -> 2 L-glutamate + NAD+ | cytosol | 1.4.1.13 | 1165951.3.5381_2.peg or 1165951.3.5382_1.peg | -
1-pyrroline-5-carboxylate dehydrogenase | 1-Pyrroline-5-carboxylate + 2 H2O + NAD+ -> L-glutamate + H+ + NADH | cytosol | 1.5.1.12 | BC59_RS23295 | -
1-pyrroline-5-carboxylate dehydrogenase | L-Glutamate 5-semialdehyde + H2O + NAD+ -> L-glutamate + 2 H+ + NADH | cytosol | 1.5.1.12 | BC59_RS23295 | -

Genes: BC59_RS12870, BC59_RS03835, 1165951.3.3401.peg, 1165951.3.3735_18.peg, BC59_RS13480, BC59_RS02190, 1165951.3.4649_8.peg, 1165951.3.1118.peg, 1165951.3.2376.peg, BC59_RS26790, BC59_RS28620, BC59_RS28625, 1165951.3.4727.peg, 1165951.3.5381_2.peg, 1165951.3.5382_1.peg, BC59_RS23295

Subsystem: Glutamate metabolism